# Starch and sucrose metabolism - Acinetobacter baumannii ACICU
KEGG pathway abc00500
Organism: Acinetobacter baumannii ACICU (Prokaryotes > Bacteria > other Gammaproteobacteria > Acinetobacter)
Projected from a reference pathway through KEGG orthologs, so not all of it need apply to this organism.
Class: Metabolism > Carbohydrate metabolism

Reactions
  D-Glucose 1-phosphate => UDP-glucose. UTP + D-Glucose 1-phosphate <=> Diphosphate + UDP-glucose (R00289, EC 2.7.7.9). Catalysed by UTP--glucose-1-phosphate uridylyltransferase: ACICU_00088.
  D-Glucose 1-phosphate <=> D-Glucose 6-phosphate (R08639, EC 5.4.2.2). Catalysed by phosphomannomutase / phosphoglucomutase: ACICU_00838.
  D-Glucose 6-phosphate <=> D-Fructose 6-phosphate (R00771, EC 5.3.1.9). Catalysed by glucose-6-phosphate isomerase: ACICU_00090.
  UDP-glucose + D-Glucose 6-phosphate => alpha,alpha'-Trehalose 6-phosphate. UDP-glucose + alpha-D-Glucose 6-phosphate <=> UDP + alpha,alpha'-Trehalose 6-phosphate (R02737, EC 2.4.1.15). Catalysed by trehalose 6-phosphate synthase: ACICU_00761.
  alpha,alpha'-Trehalose 6-phosphate => alpha,alpha-Trehalose. alpha,alpha'-Trehalose 6-phosphate + H2O <=> alpha,alpha-Trehalose + Orthophosphate (R02778, EC 3.1.3.12). Catalysed by trehalose 6-phosphate phosphatase: ACICU_00762.
